A KEGG organism pathway
Organism: Acidovorax carolinensis P4 (Prokaryotes > Bacteria > Betaproteobacteria > Acidovorax)
Genes are placed on KEGG's reference pathway by orthology. The organism may not use every step.
Only part of this genome's gene assignments is listed here.

## Reactions
  D-Fructose 6-phosphate => D-Fructose 1,6-bisphosphate. ATP + D-Fructose 6-phosphate <=> ADP + D-Fructose 1,6-bisphosphate (R00756, EC 2.7.1.11). Catalysed by 6-phosphofructokinase 2: CBP36_17265.
  D-Fructose 1,6-bisphosphate => D-Fructose 6-phosphate. D-Fructose 1,6-bisphosphate + H2O <=> D-Fructose 6-phosphate + Orthophosphate (R00762, EC 3.1.3.11). Catalysed by fructose-1,6-bisphosphatase I: CBP36_12340.
  D-Fructose 1,6-bisphosphate <=> D-Glyceraldehyde 3-phosphate. D-Fructose 1,6-bisphosphate <=> Glycerone phosphate + D-Glyceraldehyde 3-phosphate (R01068, EC 4.1.2.13). Catalysed by fructose-bisphosphate aldolase, class II: CBP36_18025.
  D-Fructose 1-phosphate <=> Glycerone phosphate + D-Glyceraldehyde (R02568, EC 4.1.2.13). Catalysed by fructose-bisphosphate aldolase, class II: CBP36_18025.
  D-Mannose => D-Mannose 6-phosphate. Protein N(pi)-phospho-L-histidine + D-Mannose <=> Protein histidine + D-Mannose 6-phosphate (R02630, EC 2.7.1.191). Catalysed by mannose PTS system EIIA component: CBP36_01525.
  2,4-Diketo-3-deoxy-L-fuconate => (S)-Lactate. 2,4-Diketo-3-deoxy-L-fuconate + H2O <=> (S)-Lactate + Pyruvate (R10691, EC 3.7.1.26). Catalysed by 2,4-didehydro-3-deoxy-L-rhamnonate hydrolase: CBP36_10275.

Name of this pathway: Fructose and mannose metabolism - Acidovorax carolinensis P4
KEGG pathway acip00051
Class: Metabolism > Carbohydrate metabolism
